One subsystem of 1415775.6 (emmamglass/PATHGENN), a genome-scale metabolic model of Clostridium baratii str. Sullivan: 7 reactions and 6 genes.
The model file names no subsystems; reactions are grouped by the subsystem or pathway that their identifiers have in BiGG, VMH, KEGG or MetaCyc, so a group may be only a fragment of its pathway.
The model names genes by KEGG entries, such as cbv:U729_276. These are probably homologs, not this organism's own genes.

1. Hydorogen-peroxide:hydrogen-peroxide oxidoreductase, EC 1.11.1.21, 1.11.1.6
   2 3-Hydroxyanthranilate + 4 O2 => 2 O2- + Cinnavalininate + 2 H2O2 + 2 H+  (cytosol)
   Genes: cbv:U729_276 or cbv:U729_265 or rsa:RSal33209_0845

2. Indole Acetamide Hydrolase, EC 3.5.1.4
   Indole-3-acetamide + H2O => Indoleacetate + NH3  (cytosol)
   Genes: lagg:B0E33_10030

3. Indole-3-acetaldehyde:NAD+ oxidoreductase, EC 1.2.1.3
   Indoleacetaldehyde + H2O + NAD <=> NADH + 2 H+ + Indoleacetate  (cytosol)
   Genes: cbv:U729_1455

4. 5-Hydroxyindoleacetaldehyde:NAD+ oxidoreductase, EC 1.2.1.3
   5-Hydroxyindoleacetaldehyde + H2O + NAD <=> 5-Hydroxyindoleacetate + NADH + 2 H+  (cytosol)
   Genes: cbv:U729_1455

5. Arylformamidase, EC 3.5.1.9
   N-Formylkynurenine + H2O <=> L-Kynurenine + Formate + H+  (cytosol)
   Genes: cbv:U729_1424

6. Aryl-formylamine amidohydrolase, EC 3.5.1.9
   5-Hydroxy-N-formylkynurenine + H2O <=> 5-Hydroxykynurenine + Formate + H+  (cytosol)
   Genes: cbv:U729_1424

7. N-Formylanthranilate amidohydrolase, EC 3.5.1.9
   Formylanthranilate + H2O <=> Formate + H+ + Anthranilate  (cytosol)
   Genes: cbv:U729_1424

Subsystem: Tryptophan metabolism